D-Glutamine and D-glutamate metabolism in Clostridium thermocellum (strain ATCC 27405 / DSM 1237)
Subsystem of Path2Models BMID000000141509, a genome-scale metabolic model of Clostridium thermocellum (strain ATCC 27405 / DSM 1237). It holds 6 reactions and 23 genes.
The model assigns no subsystems; reactions are grouped by the KEGG pathway of their KEGG reaction, so a group may be only a fragment of its pathway. Arrows are two-way because the pipeline did not curate directions.

- H(+) + ADP + phosphate + UDP-N-acetylmuramoyl-L-alanyl-D-glutamate(4-) ⇌ UDP-N-acetylmuramoyl-L-alaninate(3-) + ATP + D-glutamate in the intracellular. UDP-N-acetylmuramoyl-L-alanine:D-glutamate ligase(ADP-forming) (EC 6.3.2.9), encoded by murD [Cthe_1041] or MetaCyc_GIW8_1081_MONOMER.
- L-glutamate ⇌ D-glutamate in the intracellular. glutamate racemase (EC 5.1.1.3), encoded by murI [Cthe_1937] or MetaCyc_GIW8_2000_MONOMER.
- H(+) + UDP-N-acetylmuramoyl-L-alaninate(3-) + ADP + phosphate ⇌ ATP + L-alanine zwitterion + UDP-N-acetyl-alpha-D-muramate in the intracellular. UDP-N-acetylmuramate:L-alanine ligase (ADP-forming) (EC 6.3.2.8), encoded by murC [Cthe_2626] or MetaCyc_GIW8_2717_MONOMER.
- H2O + L-glutamine zwitterion ⇌ NH4(+) + L-glutamate in the intracellular. L-Glutamine amidohydrolase (EC 1.4.1.13, 1.4.7.1, 3.5.1.2, 3.5.1.38, 4.3.3.6, 6.3.5.4, 6.3.5.5), encoded by CTHE_RS01020 [Cthe_0196] or glnA [Cthe_0202] or CTHE_RS04465 [Cthe_0863] or CTHE_RS07965 [Cthe_1539] or MetaCyc_GIW8_983_MONOMER or MetaCyc_GIW8_1928_MONOMER or MetaCyc_GIW8_1929_MONOMER or MetaCyc_GIW8_202_MONOMER or MetaCyc_GIW8_203_MONOMER or MetaCyc_GIW8_206_MONOMER or MetaCyc_GIW8_574_MONOMER or MetaCyc_GIW8_982_MONOMER.
- H2O + NADP(+) + L-glutamate ⇌ H(+) + NH4(+) + 2-oxoglutarate + NADPH in the intracellular. L-Glutamate:NADP+ oxidoreductase (deaminating) (EC 1.4.1.13, 1.4.1.2, 1.4.1.3, 1.4.1.4), encoded by gdhA [Cthe_0374] or gltA [Cthe_0372] or CTHE_RS03005 [Cthe_0580] or CTHE_RS03920 [Cthe_0755] or MetaCyc_GIW8_202_MONOMER or MetaCyc_GIW8_203_MONOMER or MetaCyc_GIW8_206_MONOMER or MetaCyc_GIW8_390_MONOMER.
- H2O + NAD(+) + L-glutamate ⇌ H(+) + NADH(2-) + NH4(+) + 2-oxoglutarate in the intracellular. L-glutamate:NAD+ oxidoreductase (deaminating) (EC 1.4.1.2, 1.4.1.3, 1.4.1.4), encoded by gdhA [Cthe_0374] or gltA [Cthe_0372] or CTHE_RS03005 [Cthe_0580] or CTHE_RS03920 [Cthe_0755] or MetaCyc_GIW8_390_MONOMER.

Genes: gdhA, gltA, CTHE_RS03005, CTHE_RS03920, MetaCyc_GIW8_202_MONOMER, MetaCyc_GIW8_203_MONOMER, MetaCyc_GIW8_206_MONOMER, MetaCyc_GIW8_390_MONOMER, murC, MetaCyc_GIW8_2717_MONOMER, murD, MetaCyc_GIW8_1081_MONOMER, murI, MetaCyc_GIW8_2000_MONOMER, CTHE_RS01020, glnA, CTHE_RS04465, CTHE_RS07965, MetaCyc_GIW8_983_MONOMER, MetaCyc_GIW8_1928_MONOMER, MetaCyc_GIW8_1929_MONOMER, MetaCyc_GIW8_574_MONOMER, MetaCyc_GIW8_982_MONOMER